One subsystem of Path2Models BMID000000140859, a genome-scale metabolic model of Tannerella forsythia (strain ATCC 43037 / JCM 10827 / FDC 338): 3 reactions and 3 genes.
The model assigns no subsystems; reactions are grouped by the KEGG pathway of their KEGG reaction, so a group may be only a fragment of its pathway. Arrows are two-way because the pipeline did not curate directions.

reaction | equation | compartment | EC | gene rule | PMID
UDP-glucose:N-acylsphingosine D-glucosyltransferase | H(+) + UDP + beta-D-glucosyl-(1<->1)-ceramide <=> N-acylsphingosine + UDP-D-glucose(2-) | intracellular | 2.4.1.80 | BFO_RS11540 or BFO_RS12235 | -
D-Glucosyl-N-acylsphingosine glucohydrolase | H2O + beta-D-glucosyl-(1<->1)-ceramide <=> N-acylsphingosine + D-glucopyranose | intracellular | 3.2.1.45, 3.2.1.62 | BFO_RS11540 or BFO_RS12235 | -
Sulfatide sulfohydrolase | 2 H(+) + D-galactosyl-N-acylsphingosine + sulfate <=> galactosylceramide sulfate + H2O | intracellular | 3.1.6.1, 3.1.6.8 | MetaCyc_GHRQ_761_MONOMER | -

Genes: BFO_RS11540, BFO_RS12235, MetaCyc_GHRQ_761_MONOMER

Subsystem: Sphingolipid metabolism